Aliivibrio_sp_A2_bc49_testmultiplegenomes (TheMEMOLab/SalmonMicrobialGenomeAtlas_SMGA): Transport (part 2 of 2)
Organism: an organism or community that the file does not name
153 reactions and 194 genes.
The model file names no subsystems; reactions are grouped by the subsystem or pathway that their identifiers have in BiGG, VMH, KEGG or MetaCyc, so a group may be only a fragment of its pathway.

76. oligopeptide transporting ATPase (R_rxn05539), EC 3.6.3.23, 3.A.1.5.-
   ATP [cytosol] + H2O [cytosol] + Cys Gly [extracellular space] → H+ [cytosol] + ADP [cytosol] + Phosphate [cytosol] + Cys Gly [cytosol]
   Genes: Aliivibrio_sp._A2_bc49__testmultiplegenomes.RAST.CDS.2492 or Aliivibrio_sp._A2_bc49__testmultiplegenomes.RAST.CDS.2490 or Aliivibrio_sp._A2_bc49__testmultiplegenomes.RAST.CDS.2489 or Aliivibrio_sp._A2_bc49__testmultiplegenomes.RAST.CDS.2874

77. oligopeptide transporting ATPase (R_rxn05540), EC 3.6.3.23, 3.A.1.5.-
   ATP [cytosol] + H2O [cytosol] + alagln [extracellular space] → H+ [cytosol] + ADP [cytosol] + Phosphate [cytosol] + alagln [cytosol]
   Genes: Aliivibrio_sp._A2_bc49__testmultiplegenomes.RAST.CDS.2874

78. Dipeptide transport via ABC system ala glu (R_rxn05541)
   ATP [cytosol] + H2O [cytosol] + alaglu [extracellular space] → H+ [cytosol] + ADP [cytosol] + Phosphate [cytosol] + alaglu [cytosol]
   Genes: Aliivibrio_sp._A2_bc49__testmultiplegenomes.RAST.CDS.2874

79. oligopeptide transporting ATPase (R_rxn05542), EC 3.6.3.23, 3.A.1.5.-
   ATP [cytosol] + H2O [cytosol] + L-alanylglycine [extracellular space] → H+ [cytosol] + ADP [cytosol] + Phosphate [cytosol] + L-alanylglycine [cytosol]
   Genes: Aliivibrio_sp._A2_bc49__testmultiplegenomes.RAST.CDS.2874

80. oligopeptide transporting ATPase (R_rxn05543), EC 3.6.3.23, 3.A.1.5.-
   ATP [cytosol] + H2O [cytosol] + L alaninylhistidine [extracellular space] → H+ [cytosol] + ADP [cytosol] + Phosphate [cytosol] + L alaninylhistidine [cytosol]
   Genes: Aliivibrio_sp._A2_bc49__testmultiplegenomes.RAST.CDS.2874

81. oligopeptide transporting ATPase (R_rxn05544), EC 3.6.3.23, 3.A.1.5.-
   ATP [cytosol] + H2O [cytosol] + L alaninylleucine [extracellular space] → H+ [cytosol] + ADP [cytosol] + Phosphate [cytosol] + L alaninylleucine [cytosol]
   Genes: Aliivibrio_sp._A2_bc49__testmultiplegenomes.RAST.CDS.2874

82. Dipeptide transport via ABC system ala thr (R_rxn05545)
   ATP [cytosol] + H2O [cytosol] + L alaninylthreonine [extracellular space] → H+ [cytosol] + ADP [cytosol] + Phosphate [cytosol] + L alaninylthreonine [cytosol]
   Genes: Aliivibrio_sp._A2_bc49__testmultiplegenomes.RAST.CDS.2874

83. Dipeptide transport via ABC system gly asn (R_rxn05546)
   ATP [cytosol] + H2O [cytosol] + glyasn [extracellular space] → H+ [cytosol] + ADP [cytosol] + Phosphate [cytosol] + glyasn [cytosol]
   Genes: Aliivibrio_sp._A2_bc49__testmultiplegenomes.RAST.CDS.2874

84. oligopeptide transporting ATPase (R_rxn05547), EC 3.6.3.23, 3.A.1.5.-
   ATP [cytosol] + H2O [cytosol] + L glycinylglutamine [extracellular space] → H+ [cytosol] + ADP [cytosol] + Phosphate [cytosol] + L glycinylglutamine [cytosol]
   Genes: Aliivibrio_sp._A2_bc49__testmultiplegenomes.RAST.CDS.2874

85. Transport of dicarboxylates extracellular (R_rxn05561), EC 2.A.56.-.-
   Fumarate [extracellular space] + H+ [extracellular space] ⇌ H+ [cytosol] + Fumarate [cytosol]
   Genes: Aliivibrio_sp._A2_bc49__testmultiplegenomes.RAST.CDS.216 or Aliivibrio_sp._A2_bc49__testmultiplegenomes.RAST.CDS.2642

86. TRANS RXNBWI 115637cemaizeexpGLY (R_rxn05582), EC 2.A.3.1.-
   Glycine [extracellular space] + H+ [extracellular space] ⇌ H+ [cytosol] + Glycine [cytosol]
   Genes: unknown gene

87. Maltose permease MAL31 (R_rxn05605), EC 2.A.56.-.-
   H+ [extracellular space] + L-Malate [extracellular space] ⇌ H+ [cytosol] + L-Malate [cytosol]
   Genes: Aliivibrio_sp._A2_bc49__testmultiplegenomes.RAST.CDS.216 or Aliivibrio_sp._A2_bc49__testmultiplegenomes.RAST.CDS.2642

88. ATP phosphohydrolase disaccharide importing (R_rxn05608), EC 3.6.3.18
   ATP [cytosol] + H2O [cytosol] + Maltotriose [extracellular space] → H+ [cytosol] + ADP [cytosol] + Phosphate [cytosol] + Maltotriose [cytosol]
   Genes: Aliivibrio_sp._A2_bc49__testmultiplegenomes.RAST.CDS.5 or (Aliivibrio_sp._A2_bc49__testmultiplegenomes.RAST.CDS.3922 or Aliivibrio_sp._A2_bc49__testmultiplegenomes.RAST.CDS.3737)

89. L methionine S oxide transport via ABC system (R_rxn05613)
   ATP [cytosol] + H2O [cytosol] + L-Methionine Sulfoxide [extracellular space] → H+ [cytosol] + ADP [cytosol] + Phosphate [cytosol] + L-Methionine Sulfoxide [cytosol]
   Genes: Aliivibrio_sp._A2_bc49__testmultiplegenomes.RAST.CDS.1714 and Aliivibrio_sp._A2_bc49__testmultiplegenomes.RAST.CDS.1713

90. L methionine R oxide transport via ABC system (R_rxn05614)
   ATP [cytosol] + H2O [cytosol] + L-methionine-R-sulfoxide [extracellular space] → H+ [cytosol] + ADP [cytosol] + Phosphate [cytosol] + L-methionine-R-sulfoxide [cytosol]
   Genes: Aliivibrio_sp._A2_bc49__testmultiplegenomes.RAST.CDS.1714 and Aliivibrio_sp._A2_bc49__testmultiplegenomes.RAST.CDS.1713

91. manganese transport in via proton symport (R_rxn05618), EC 2.A.55.-.-
   H+ [extracellular space] + Manganese [extracellular space] → H+ [cytosol] + Manganese [cytosol]
   Genes: unknown gene

92. riboflavin transport in via proton symport (R_rxn05645)
   H+ [extracellular space] + Riboflavin [extracellular space] ⇌ H+ [cytosol] + Riboflavin [cytosol]
   Genes: unknown gene

93. Transport of succinate extracellular (R_rxn05654), EC 2.A.56.-.-
   H+ [extracellular space] + Succinate [extracellular space] ⇌ H+ [cytosol] + Succinate [cytosol]
   Genes: Aliivibrio_sp._A2_bc49__testmultiplegenomes.RAST.CDS.1192 or Aliivibrio_sp._A2_bc49__testmultiplegenomes.RAST.CDS.216 or Aliivibrio_sp._A2_bc49__testmultiplegenomes.RAST.CDS.2642

94. TRANS RXNBWI 115637cemaizeexpTRP (R_rxn05663), EC 2.A.3.1.-
   H+ [extracellular space] + L-Tryptophan [extracellular space] ⇌ H+ [cytosol] + L-Tryptophan [cytosol]
   Genes: unknown gene

95. TRANS RXNBWI 115637cemaizeexpVAL (R_rxn05669)
   H+ [extracellular space] + L-Valine [extracellular space] ⇌ H+ [cytosol] + L-Valine [cytosol]
   Genes: unknown gene

96. Adenosylcobalamin transport via ABC system periplasm (R_rxn08070), EC 3.6.3.33
   ATP [cytosol] + H2O [cytosol] + Adenosylcobalamin [extracellular space] → H+ [cytosol] + ADP [cytosol] + Phosphate [cytosol] + Adenosylcobalamin [cytosol]
   Genes: Aliivibrio_sp._A2_bc49__testmultiplegenomes.RAST.CDS.2902

97. D alanyl D alanine DalaDala transport via ABC system periplasm (R_rxn08098), EC 3.6.3.23
   ATP [cytosol] + H2O [cytosol] + D-Alanyl-D-alanine [extracellular space] → H+ [cytosol] + ADP [cytosol] + Phosphate [cytosol] + D-Alanyl-D-alanine [cytosol]
   Genes: Aliivibrio_sp._A2_bc49__testmultiplegenomes.RAST.CDS.2492 or Aliivibrio_sp._A2_bc49__testmultiplegenomes.RAST.CDS.2490 or Aliivibrio_sp._A2_bc49__testmultiplegenomes.RAST.CDS.2489

98. ABC 5 RXNcp (R_rxn08192), EC 3.6.3.33
   ATP [cytosol] + H2O [cytosol] + Cob(I)alamin [extracellular space] → H+ [cytosol] + ADP [cytosol] + Phosphate [cytosol] + Cob(I)alamin [cytosol]
   Genes: Aliivibrio_sp._A2_bc49__testmultiplegenomes.RAST.CDS.2568 or Aliivibrio_sp._A2_bc49__testmultiplegenomes.RAST.CDS.2902

99. TRANS RXN 99cp (R_rxn08213)
   Choline [extracellular space] + H+ [extracellular space] ⇌ H+ [cytosol] + Choline [cytosol]
   Genes: (Aliivibrio_sp._A2_bc49__testmultiplegenomes.RAST.CDS.3207 or Aliivibrio_sp._A2_bc49__testmultiplegenomes.RAST.CDS.3206 or Aliivibrio_sp._A2_bc49__testmultiplegenomes.RAST.CDS.1218 or Aliivibrio_sp._A2_bc49__testmultiplegenomes.RAST.CDS.1217 or Aliivibrio_sp._A2_bc49__testmultiplegenomes.RAST.CDS.2493) or (Aliivibrio_sp._A2_bc49__testmultiplegenomes.RAST.CDS.1223 or Aliivibrio_sp._A2_bc49__testmultiplegenomes.RAST.CDS.1704 or Aliivibrio_sp._A2_bc49__testmultiplegenomes.RAST.CDS.1703 or Aliivibrio_sp._A2_bc49__testmultiplegenomes.RAST.CDS.906)

100. Chlorideproton antiport (R_rxn08233)
   H+ [cytosol] + 2 Chloride [extracellular space] ⇌ H+ [extracellular space] + 2 Chloride [cytosol]
   Genes: Aliivibrio_sp._A2_bc49__testmultiplegenomes.RAST.CDS.458

101. cobalt Co plus 2 transport out via proton antiport periplasm (R_rxn08240)
   H+ [cytosol] + Co2+ [extracellular space] → H+ [extracellular space] + Co2+ [cytosol]
   Genes: unknown gene

102. L carnitine outward transport H plus antiport (R_rxn08262)
   L-Carnitine [extracellular space] + H+ [extracellular space] ⇌ H+ [cytosol] + L-Carnitine [cytosol]
   Genes: Aliivibrio_sp._A2_bc49__testmultiplegenomes.RAST.CDS.906 or Aliivibrio_sp._A2_bc49__testmultiplegenomes.RAST.CDS.1704 or Aliivibrio_sp._A2_bc49__testmultiplegenomes.RAST.CDS.1223 or Aliivibrio_sp._A2_bc49__testmultiplegenomes.RAST.CDS.1703

103. ethanol transport via diffusion extracellular to periplasm (R_rxn08428)
   Ethanol [cytosol] → Ethanol [extracellular space]
   Genes: unknown gene

104. iron II transport via diffusion extracellular to periplasm (R_rxn08475)
   Fe2+ [cytosol] ⇌ Fe2+ [extracellular space]
   Genes: Aliivibrio_sp._A2_bc49__testmultiplegenomes.RAST.CDS.1544

105. hydrogen transport via diffusion extracellular to periplasm (R_rxn08691)
   Hydrogen [cytosol] ⇌ Hydrogen [extracellular space]
   Genes: unknown gene

106. Mercury Hg plus 2 ABC transporter periplasm (R_rxn08715)
   ATP [cytosol] + H2O [cytosol] + Mercury charged 2 [cytosol] → H+ [cytosol] + ADP [cytosol] + Phosphate [cytosol] + Mercury charged 2 [extracellular space]
   Genes: Aliivibrio_sp._A2_bc49__testmultiplegenomes.RAST.CDS.759 or Aliivibrio_sp._A2_bc49__testmultiplegenomes.RAST.CDS.1600

107. hydrogenase ubiquinone 8 2 protons periplasm (R_rxn08734), EC 1.18.99.1
   2 H+ [cytosol] + Hydrogen [cytosol] + Ubiquinone-8 [cytosol] → 2 H+ [extracellular space] + Ubiquinol-8 [cytosol]
   Genes: Aliivibrio_sp._A2_bc49__testmultiplegenomes.RAST.CDS.1284 or Aliivibrio_sp._A2_bc49__testmultiplegenomes.RAST.CDS.1285 or Aliivibrio_sp._A2_bc49__testmultiplegenomes.RAST.CDS.1403

108. maltohexaose transport via ABC system periplasm (R_rxn08869)
   ATP [cytosol] + H2O [cytosol] + Maltohexaose [extracellular space] → H+ [cytosol] + ADP [cytosol] + Phosphate [cytosol] + Maltohexaose [cytosol]
   Genes: Aliivibrio_sp._A2_bc49__testmultiplegenomes.RAST.CDS.5 or (Aliivibrio_sp._A2_bc49__testmultiplegenomes.RAST.CDS.3737 or Aliivibrio_sp._A2_bc49__testmultiplegenomes.RAST.CDS.3922)

109. Mg2 plus importing ATPase (R_rxn08924), EC 3.6.3.2, 7.2.2.m
   ATP [cytosol] + H2O [cytosol] + Magnesium [extracellular space] → H+ [cytosol] + ADP [cytosol] + Phosphate [cytosol] + Magnesium [cytosol]
   Genes: unknown gene

110. Nitrate reductase Ubiquinol 8 periplasm (R_rxn09001), EC 1.7.99.4
   2 H+ [cytosol] + Nitrate [cytosol] + Ubiquinol-8 [cytosol] → H2O [cytosol] + 2 H+ [extracellular space] + Nitrite [cytosol] + Ubiquinone-8 [cytosol]
   Genes: (Aliivibrio_sp._A2_bc49__testmultiplegenomes.RAST.CDS.347 and Aliivibrio_sp._A2_bc49__testmultiplegenomes.RAST.CDS.348) or Aliivibrio_sp._A2_bc49__testmultiplegenomes.RAST.CDS.3806

111. Nitrate reductase Menaquinol 8 periplasm (R_rxn09003)
   2 H+ [cytosol] + Nitrate [cytosol] + Menaquinol 8 [cytosol] → H2O [cytosol] + 2 H+ [extracellular space] + Nitrite [cytosol] + Menaquinone 8 [cytosol]
   Genes: Aliivibrio_sp._A2_bc49__testmultiplegenomes.RAST.CDS.3806 or (Aliivibrio_sp._A2_bc49__testmultiplegenomes.RAST.CDS.3805 or Aliivibrio_sp._A2_bc49__testmultiplegenomes.RAST.CDS.1605)

112. 3 phenylpropionate transport via proton symport reversible periplasm (R_rxn09182)
   H+ [extracellular space] + Phenylpropanoate [extracellular space] ⇌ H+ [cytosol] + Phenylpropanoate [cytosol]
   Genes: Aliivibrio_sp._A2_bc49__testmultiplegenomes.RAST.CDS.2623

113. NADP transhydrogenase periplasm (R_rxn09295), EC 1.6.1.1
   2 H+ [extracellular space] + NADH [cytosol] + NADP+ [cytosol] → 2 H+ [cytosol] + NAD+ [cytosol] + NADPH [cytosol]
   Genes: Aliivibrio_sp._A2_bc49__testmultiplegenomes.RAST.CDS.3437 or Aliivibrio_sp._A2_bc49__testmultiplegenomes.RAST.CDS.3438 or Aliivibrio_sp._A2_bc49__testmultiplegenomes.RAST.CDS.3437 or Aliivibrio_sp._A2_bc49__testmultiplegenomes.RAST.CDS.2563

114. TRANS RXNBWI 115637cemaizeexpGLN (R_rxn09678)
   L-Glutamine [extracellular space] + H+ [extracellular space] ⇌ H+ [cytosol] + L-Glutamine [cytosol]
   Genes: unknown gene

115. TRANS RXNBWI 115637cemaizeexpCYS (R_rxn09690)
   L-Cysteine [extracellular space] + H+ [extracellular space] ⇌ H+ [cytosol] + L-Cysteine [cytosol]
   Genes: unknown gene

116. Biotin uptake (R_rxn09693)
   Biotin [extracellular space] + H+ [extracellular space] ⇌ H+ [cytosol] + Biotin [cytosol]
   Genes: unknown gene

117. S adenosylmethionine permease SAM3 (R_rxn09696)
   S-Adenosyl-L-methionine [extracellular space] + H+ [extracellular space] ⇌ H+ [cytosol] + S-Adenosyl-L-methionine [cytosol]
   Genes: unknown gene

118. L asparate transport via proton symport 3 H (R_rxn10155)
   L-Aspartate [extracellular space] + 3 H+ [extracellular space] → 3 H+ [cytosol] + L-Aspartate [cytosol]
   Genes: Aliivibrio_sp._A2_bc49__testmultiplegenomes.RAST.CDS.216 or Aliivibrio_sp._A2_bc49__testmultiplegenomes.RAST.CDS.2642

119. Succintate transport via proton symport 3 H (R_rxn10157)
   3 H+ [extracellular space] + Succinate [extracellular space] → 3 H+ [cytosol] + Succinate [cytosol]
   Genes: Aliivibrio_sp._A2_bc49__testmultiplegenomes.RAST.CDS.216 or Aliivibrio_sp._A2_bc49__testmultiplegenomes.RAST.CDS.2642

120. Octadecanoate transport via proton symport (R_rxn10161)
   H+ [extracellular space] + Octadecanoate (n-C18:0) [extracellular space] ⇌ H+ [cytosol] + Octadecanoate (n-C18:0) [cytosol]
   Genes: Aliivibrio_sp._A2_bc49__testmultiplegenomes.RAST.CDS.442 or Aliivibrio_sp._A2_bc49__testmultiplegenomes.RAST.CDS.441 or Aliivibrio_sp._A2_bc49__testmultiplegenomes.RAST.CDS.3794 or Aliivibrio_sp._A2_bc49__testmultiplegenomes.RAST.CDS.3173 or Aliivibrio_sp._A2_bc49__testmultiplegenomes.RAST.CDS.831

121. Hexadecanoate transport via proton symport (R_rxn10162)
   H+ [extracellular space] + Hexadecanoate (n-C16:0) [extracellular space] ⇌ H+ [cytosol] + Hexadecanoate (n-C16:0) [cytosol]
   Genes: Aliivibrio_sp._A2_bc49__testmultiplegenomes.RAST.CDS.831 or Aliivibrio_sp._A2_bc49__testmultiplegenomes.RAST.CDS.3794 or Aliivibrio_sp._A2_bc49__testmultiplegenomes.RAST.CDS.441 or Aliivibrio_sp._A2_bc49__testmultiplegenomes.RAST.CDS.442 or Aliivibrio_sp._A2_bc49__testmultiplegenomes.RAST.CDS.3173

122. Tetradecanoate transport via proton symport (R_rxn10163)
   H+ [extracellular space] + Tetradecanoate (n-C14:0) [extracellular space] ⇌ H+ [cytosol] + Tetradecanoate (n-C14:0) [cytosol]
   Genes: Aliivibrio_sp._A2_bc49__testmultiplegenomes.RAST.CDS.3173 or Aliivibrio_sp._A2_bc49__testmultiplegenomes.RAST.CDS.441 or Aliivibrio_sp._A2_bc49__testmultiplegenomes.RAST.CDS.3794 or Aliivibrio_sp._A2_bc49__testmultiplegenomes.RAST.CDS.442 or Aliivibrio_sp._A2_bc49__testmultiplegenomes.RAST.CDS.831

123. Lead Pb plus 2 ABC transporter (R_rxn10344)
   ATP [cytosol] + H2O [cytosol] + Pb [cytosol] → H+ [cytosol] + ADP [cytosol] + Phosphate [cytosol] + Pb [extracellular space]
   Genes: Aliivibrio_sp._A2_bc49__testmultiplegenomes.RAST.CDS.759 or Aliivibrio_sp._A2_bc49__testmultiplegenomes.RAST.CDS.1600

124. Methane Transport (R_rxn10471)
   Methane [extracellular space] ⇌ Methane [cytosol]
   Genes: unknown gene

125. Methanol diffusion (R_rxn10570)
   Methanol [extracellular space] ⇌ Methanol [cytosol]
   Genes: unknown gene

126. phosphate ABC transporter permease protein (R_rxn11268)
   H+ [cytosol] + Diphosphate [cytosol] → H+ [extracellular space] + Diphosphate [extracellular space]
   Genes: Aliivibrio_sp._A2_bc49__testmultiplegenomes.RAST.CDS.37

127. Pyridoxal transport (R_rxn12666)
   Pyridoxal [extracellular space] ⇌ Pyridoxal [cytosol]
   Genes: unknown gene

128. Gly Cys ABC transporters (R_rxn12848), EC 3.A.1.5.-
   ATP [cytosol] + H2O [cytosol] + glycys [extracellular space] → H+ [cytosol] + ADP [cytosol] + Phosphate [cytosol] + glycys [cytosol]
   Genes: Aliivibrio_sp._A2_bc49__testmultiplegenomes.RAST.CDS.681 or Aliivibrio_sp._A2_bc49__testmultiplegenomes.RAST.CDS.2874 or (Aliivibrio_sp._A2_bc49__testmultiplegenomes.RAST.CDS.3891 or Aliivibrio_sp._A2_bc49__testmultiplegenomes.RAST.CDS.682)

129. Gly Leu ABC transporters (R_rxn12849), EC 3.A.1.5.-
   ATP [cytosol] + H2O [cytosol] + Glycylleucine [extracellular space] → H+ [cytosol] + ADP [cytosol] + Phosphate [cytosol] + Glycylleucine [cytosol]
   Genes: Aliivibrio_sp._A2_bc49__testmultiplegenomes.RAST.CDS.2874

130. Gly Phe ABC transporters (R_rxn12850), EC 3.A.1.5.-
   ATP [cytosol] + H2O [cytosol] + Glycylphenylalanine [extracellular space] → H+ [cytosol] + ADP [cytosol] + Phosphate [cytosol] + Glycylphenylalanine [cytosol]
   Genes: Aliivibrio_sp._A2_bc49__testmultiplegenomes.RAST.CDS.2874

131. Gly Try ABC transporters (R_rxn12851), EC 3.A.1.5.-
   ATP [cytosol] + H2O [cytosol] + glytyr [extracellular space] → H+ [cytosol] + ADP [cytosol] + Phosphate [cytosol] + glytyr [cytosol]
   Genes: Aliivibrio_sp._A2_bc49__testmultiplegenomes.RAST.CDS.2874

132. Nitrate reductase cytochrome c type 2 protons translocated (R_rxn14427)
   3 H+ [extracellular space] + Nitrate [cytosol] + cytcr [cytosol] → H2O [cytosol] + Nitrite [cytosol] + cytcox [cytosol]
   Genes: (Aliivibrio_sp._A2_bc49__testmultiplegenomes.RAST.CDS.3804 or Aliivibrio_sp._A2_bc49__testmultiplegenomes.RAST.CDS.1606) or Aliivibrio_sp._A2_bc49__testmultiplegenomes.RAST.CDS.348 or Aliivibrio_sp._A2_bc49__testmultiplegenomes.RAST.CDS.347 or Aliivibrio_sp._A2_bc49__testmultiplegenomes.RAST.CDS.346 or Aliivibrio_sp._A2_bc49__testmultiplegenomes.RAST.CDS.3806 or (Aliivibrio_sp._A2_bc49__testmultiplegenomes.RAST.CDS.1605 or Aliivibrio_sp._A2_bc49__testmultiplegenomes.RAST.CDS.3805)

133. ATP phosphohydrolase disaccharide importing (R_rxn18486), EC 3.6.3.18
   ATP [cytosol] + H2O [cytosol] + N,N'-diacetylchitobiose [extracellular space] → H+ [cytosol] + ADP [cytosol] + Phosphate [cytosol] + N,N'-diacetylchitobiose [cytosol]
   Genes: Aliivibrio_sp._A2_bc49__testmultiplegenomes.RAST.CDS.133 or Aliivibrio_sp._A2_bc49__testmultiplegenomes.RAST.CDS.137 or Aliivibrio_sp._A2_bc49__testmultiplegenomes.RAST.CDS.136 or Aliivibrio_sp._A2_bc49__testmultiplegenomes.RAST.CDS.134 or Aliivibrio_sp._A2_bc49__testmultiplegenomes.RAST.CDS.135

134. ATP phosphohydrolase polar amino acid importing (R_rxn05151), EC 3.6.3.21
   ATP [cytosol] + H2O [cytosol] + L-Lysine [extracellular space] → H+ [cytosol] + ADP [cytosol] + Phosphate [cytosol] + L-Lysine [cytosol]
   Genes: Aliivibrio_sp._A2_bc49__testmultiplegenomes.RAST.CDS.690 or Aliivibrio_sp._A2_bc49__testmultiplegenomes.RAST.CDS.692

135. L lysine transport out via proton antiport reversible (R_rxn05305)
   H+ [extracellular space] + L-Lysine [cytosol] ⇌ H+ [cytosol] + L-Lysine [extracellular space]
   Genes: Aliivibrio_sp._A2_bc49__testmultiplegenomes.RAST.CDS.2776 or Aliivibrio_sp._A2_bc49__testmultiplegenomes.RAST.CDS.834 or Aliivibrio_sp._A2_bc49__testmultiplegenomes.RAST.CDS.3879 or Aliivibrio_sp._A2_bc49__testmultiplegenomes.RAST.CDS.3707 or Aliivibrio_sp._A2_bc49__testmultiplegenomes.RAST.CDS.1268

136. LysineCadaverine antiporter periplasm (R_rxn08187)
   H+ [extracellular space] + L-Lysine [extracellular space] + 1,5-Diaminopentane [cytosol] ⇌ H+ [cytosol] + 1,5-Diaminopentane [extracellular space] + L-Lysine [cytosol]
   Genes: Aliivibrio_sp._A2_bc49__testmultiplegenomes.RAST.CDS.224

137. nonpolar amino acid transporting ATPase (R_rxn05165), EC 3.6.3.22
   ATP [cytosol] + H2O [cytosol] + L-Proline [extracellular space] → H+ [cytosol] + ADP [cytosol] + Phosphate [cytosol] + L-Proline [cytosol]
   Genes: Aliivibrio_sp._A2_bc49__testmultiplegenomes.RAST.CDS.1722 or Aliivibrio_sp._A2_bc49__testmultiplegenomes.RAST.CDS.1594 or Aliivibrio_sp._A2_bc49__testmultiplegenomes.RAST.CDS.1595 or Aliivibrio_sp._A2_bc49__testmultiplegenomes.RAST.CDS.1596

138. Na plus Proline L symporter (R_rxn05221)
   Sodium [extracellular space] + L-Proline [extracellular space] ⇌ L-Proline [cytosol] + Sodium [cytosol]
   Genes: Aliivibrio_sp._A2_bc49__testmultiplegenomes.RAST.CDS.3770 or Aliivibrio_sp._A2_bc49__testmultiplegenomes.RAST.CDS.3769

139. TRANS RXNBWI 115637cemaizeexpPRO (R_rxn05638)
   H+ [cytosol] + L-Proline [cytosol] → H+ [extracellular space] + L-Proline [extracellular space]
   Genes: unknown gene

140. spermidine transport via ABC system (R_rxn05175), EC 3.6.3.31
   ATP [cytosol] + H2O [cytosol] + Spermidine [extracellular space] → H+ [cytosol] + ADP [cytosol] + Phosphate [cytosol] + Spermidine [cytosol]
   Genes: Aliivibrio_sp._A2_bc49__testmultiplegenomes.RAST.CDS.1012 or (Aliivibrio_sp._A2_bc49__testmultiplegenomes.RAST.CDS.1011 or Aliivibrio_sp._A2_bc49__testmultiplegenomes.RAST.CDS.1010) or Aliivibrio_sp._A2_bc49__testmultiplegenomes.RAST.CDS.1014 or Aliivibrio_sp._A2_bc49__testmultiplegenomes.RAST.CDS.1013

141. spermidine transport in via proton antiport (R_rxn05652)
   H+ [extracellular space] + Spermidine [cytosol] ⇌ H+ [cytosol] + Spermidine [extracellular space]
   Genes: unknown gene

142. TRANS RXN 187ce (R_rxn05206), EC 1.A.1.-.-
   Potassium [cytosol] → Potassium [extracellular space]
   Genes: Aliivibrio_sp._A2_bc49__testmultiplegenomes.RAST.CDS.742 or Aliivibrio_sp._A2_bc49__testmultiplegenomes.RAST.CDS.2780

143. TRANS RXN 3ce (R_rxn05595), EC 2.A.37.-.-
   H+ [extracellular space] + Potassium [extracellular space] ⇌ H+ [cytosol] + Potassium [cytosol]
   Genes: Aliivibrio_sp._A2_bc49__testmultiplegenomes.RAST.CDS.2467 or (Aliivibrio_sp._A2_bc49__testmultiplegenomes.RAST.CDS.2466 or Aliivibrio_sp._A2_bc49__testmultiplegenomes.RAST.CDS.2465 or Aliivibrio_sp._A2_bc49__testmultiplegenomes.RAST.CDS.2408 or Aliivibrio_sp._A2_bc49__testmultiplegenomes.RAST.CDS.2409)

144. TRANS RXNBWI 115525cemaizeexpK plus (R_rxn05596), EC 2.A.37.-.-
   H+ [extracellular space] + Potassium [cytosol] → H+ [cytosol] + Potassium [extracellular space]
   Genes: Aliivibrio_sp._A2_bc49__testmultiplegenomes.RAST.CDS.2203

145. TRANS RXNBWI 115637cemaizeexpGLT (R_rxn05297)
   H+ [cytosol] + L-Glutamate [cytosol] → L-Glutamate [extracellular space] + H+ [extracellular space]
   Genes: Aliivibrio_sp._A2_bc49__testmultiplegenomes.RAST.CDS.1187 or Aliivibrio_sp._A2_bc49__testmultiplegenomes.RAST.CDS.1322

146. Na plus glutamate symport (R_rxn05298)
   L-Glutamate [extracellular space] + Sodium [extracellular space] ⇌ L-Glutamate [cytosol] + Sodium [cytosol]
   Genes: Aliivibrio_sp._A2_bc49__testmultiplegenomes.RAST.CDS.1756 or (Aliivibrio_sp._A2_bc49__testmultiplegenomes.RAST.CDS.1187 or Aliivibrio_sp._A2_bc49__testmultiplegenomes.RAST.CDS.1322 or Aliivibrio_sp._A2_bc49__testmultiplegenomes.RAST.CDS.3485 or Aliivibrio_sp._A2_bc49__testmultiplegenomes.RAST.CDS.3516 or Aliivibrio_sp._A2_bc49__testmultiplegenomes.RAST.CDS.4141)

147. Pantothenate reversible transport via proton symport (R_rxn05308)
   H+ [cytosol] + pnto_R [cytosol] → H+ [extracellular space] + pnto_R [extracellular space]
   Genes: unknown gene

148. TRANS RXN 117cp (R_rxn09165)
   Sodium [extracellular space] + pnto_R [extracellular space] ⇌ pnto_R [cytosol] + Sodium [cytosol]
   Genes: Aliivibrio_sp._A2_bc49__testmultiplegenomes.RAST.CDS.978

149. Copper transporting ATPase (R_rxn05528), EC 3.6.3.-, 3.6.3.4, 3.A.3.-.-
   ATP [cytosol] + H2O [cytosol] + Copper [cytosol] → H+ [cytosol] + ADP [cytosol] + Phosphate [cytosol] + Copper [extracellular space]
   Genes: Aliivibrio_sp._A2_bc49__testmultiplegenomes.RAST.CDS.759 or Aliivibrio_sp._A2_bc49__testmultiplegenomes.RAST.CDS.1600 or Aliivibrio_sp._A2_bc49__testmultiplegenomes.RAST.CDS.1023

150. Copper transport via ABC system (R_rxn10481)
   ATP [cytosol] + H2O [cytosol] + Copper [extracellular space] → H+ [cytosol] + ADP [cytosol] + Phosphate [cytosol] + Copper [cytosol]
   Genes: Aliivibrio_sp._A2_bc49__testmultiplegenomes.RAST.CDS.759 or Aliivibrio_sp._A2_bc49__testmultiplegenomes.RAST.CDS.1600 or Aliivibrio_sp._A2_bc49__testmultiplegenomes.RAST.CDS.1023

151. formate transport in via proton symport (R_rxn05559)
   Formate [extracellular space] + H+ [extracellular space] ⇌ H+ [cytosol] + Formate [cytosol]
   Genes: Aliivibrio_sp._A2_bc49__testmultiplegenomes.RAST.CDS.3221 or Aliivibrio_sp._A2_bc49__testmultiplegenomes.RAST.CDS.3754

152. formate dehydrogenase quinone 8 2 protons (R_rxn10114), EC 1.2.2.1
   3 H+ [cytosol] + Formate [cytosol] + Ubiquinone-8 [cytosol] → 2 H+ [extracellular space] + CO2 [cytosol] + Ubiquinol-8 [cytosol]
   Genes: Aliivibrio_sp._A2_bc49__testmultiplegenomes.RAST.CDS.933

153. TRANS RXN 213ce (R_rxn27362)
   Oxalate [extracellular space] + Formate [cytosol] ⇌ Formate [extracellular space] + Oxalate [cytosol]
   Genes: Aliivibrio_sp._A2_bc49__testmultiplegenomes.RAST.CDS.3411 or Aliivibrio_sp._A2_bc49__testmultiplegenomes.RAST.CDS.3412